Propanoate metabolism in an organism or community that the file does not name
Subsystem of SRR9206388.asm1 (Gibbons-Lab/2021_microbiome_course_data), a genome-scale metabolic model of an organism or community that the file does not name. It holds 5 reactions and 4 genes.
The model file names no subsystems; reactions are grouped by the subsystem or pathway that their identifiers have in BiGG, VMH, KEGG or MetaCyc, so a group may be only a fragment of its pathway.

reaction | equation | compartment | EC | gene rule | PMID
ACS2: Acetyl-CoA synthase (propionate) | ATP + CoA + Propionate (n-C3:0) -> AMP + Propanoyl-CoA + Diphosphate | cytosol | 6.2.1.17 | k141_644_264 | -
PACPT_1 | CoA + Propionyladenylate <-> AMP + Propanoyl-CoA | cytosol | - | k141_644_264 | -
PPCOAC: Propionyl-CoA carboxylase | ATP + Bicarbonate + Propanoyl-CoA -> ADP + H+ + (S)-Methylmalonyl-CoA + Phosphate | cytosol | 6.4.1.3 | k141_156_71 or k141_432_52 or (k141_432_52 and k141_609_71) | -
APAT_1 | ATP + Propionate (n-C3:0) <-> Propionyladenylate + Diphosphate | cytosol | - | k141_644_264 | -
MMTSAO: (S)-Methylmalonate semialdehyde:NAD+ oxidoreductase (CoA-propanoylating) | CoA + (S)-Methylmalonate semialdehyde + NAD+ -> CO2 + NADH + Propanoyl-CoA | cytosol | 1.2.1.27 | - | -

Genes: k141_644_264, k141_156_71, k141_432_52, k141_609_71